C5-Branched dibasic acid metabolism - Escherichia coli O111:H- 11128 (EHEC)
KEGG pathway eoi00660
Organism: Escherichia coli O111:H- 11128 (EHEC) (Prokaryotes > Bacteria > Enterobacteria > Escherichia)
The steps and any description are KEGG's general ones. This genome's genes are matched to them by orthology.
Class: Metabolism > Carbohydrate metabolism

Isoleucine biosynthesis, pyruvate => 2-oxobutanoate (module M00535, partly present)
(1) Pyruvate => (R)-2-Methylmalate. Reaction R07399. No gene is listed for this step.
(2) (R)-2-Methylmalate <=> 2-Methylmaleate. (R)-2-Methylmalate <=> 2-Methylmaleate + H2O (R03896, EC 4.2.1.35). Catalysed by 3-isopropylmalate/(R)-2-methylmalate dehydratase large subunit: leuC (ECO111_0075); 3-isopropylmalate/(R)-2-methylmalate dehydratase small subunit: leuD (ECO111_0074).
(3) 2-Methylmaleate <=> D-erythro-3-Methylmalate. 2-Methylmaleate + H2O <=> D-erythro-3-Methylmalate (R03898, EC 4.2.1.35). Catalysed by 3-isopropylmalate/(R)-2-methylmalate dehydratase large subunit: leuC; 3-isopropylmalate/(R)-2-methylmalate dehydratase small subunit: leuD.
(4) D-erythro-3-Methylmalate <=> 2-Oxobutanoate. 2-Oxobutanoate + CO2 + NADH + H+ <=> D-erythro-3-Methylmalate + NAD+ (R00994, EC 1.1.1.85). Catalysed by 3-isopropylmalate dehydrogenase: leuB (ECO111_0076).

Further reactions
* Pyruvate => (S)-2-Acetolactate. (S)-2-Acetolactate + CO2 <=> 2 Pyruvate (R00226, EC 2.2.1.6). Catalysed by acetolactate synthase I/II/III large subunit: ilvI (ECO111_0080), ilvG (ECO111_4594), ilvB (ECO111_4495); acetolactate synthase I/III small subunit: ilvH (ECO111_0081), ilvN (ECO111_4494); acetolactate synthase II small subunit: ilvM (ECO111_4595).
* Itaconate <=> Itaconyl-CoA. ATP + Itaconate + CoA <=> ADP + Orthophosphate + Itaconyl-CoA (R02404, EC 6.2.1.5). Catalysed by succinyl-CoA synthetase alpha subunit: sucD (ECO111_0745); succinyl-CoA synthetase beta subunit: sucC (ECO111_0744).
